One subsystem of reduced_model_S16 (LewisLabUCSD/iCHO3K), a genome-scale metabolic model of an organism or community that the file does not name: 56 reactions and 11 genes.

1. Formiminotetrahydrofolate Cyclodeaminase (Ec 4.3.1.4)
   2 H+ + 5-formiminotetrahydrofolate ⇌ ammonium + 5,10-methenyltetrahydrofolate  (cytosol)
   Genes: Ftcd

2. methenyltetrahydrofolate cyclohydrolase, EC 1.5.1.15, 3.5.4.9
   h2o + 5,10-methenyltetrahydrofolate ⇌ H+ + 10-formyltetrahydrofolate  (cytosol)
   Genes: Mthfd1

3. folylpolyglutamate synthetase (10fthf)
   4 atp c10h12n5o13p3 + 4 l-glutamate(1-) + 10-formyltetrahydrofolate → 4 H+ + 4 phosphate + 4 adp c10h12n5o10p2 + 10-formyltetrahydrofolate-[glu](5)  (cytosol)
   Genes: Fpgs

4. folylpolyglutamate synthetase (10fthf)
   atp c10h12n5o13p3 + l-glutamate(1-) + 10-formyltetrahydrofolate-[glu](5) → H+ + phosphate + adp c10h12n5o10p2 + 10-formyltetrahydrofolate-[glu](6)  (cytosol)
   Genes: Fpgs

5. folylpolyglutamate synthetase (10fthf)
   atp c10h12n5o13p3 + l-glutamate(1-) + 10-formyltetrahydrofolate-[glu](6) → H+ + phosphate + adp c10h12n5o10p2 + 10-formyltetrahydrofolate-[glu](7)  (cytosol)
   Genes: Fpgs

6. methylenetetrahydrofolate dehydrogenase (NADP), EC 1.5.1.5
   NADP+ + 5,10-methylenetetrahydrofolate ⇌ NADPH + 5,10-methenyltetrahydrofolate  (cytosol)
   Genes: Mthfd1

7. methylenetetrahydrofolate dehydrogenase (NAD), EC 1.5.1.15
   NAD+ + 5,10-methylenetetrahydrofolate ⇌ NADH + 5,10-methenyltetrahydrofolate  (cytosol)
   Genes: Mthfd2 or Mthfd1l or LOC100760811

8. 5-formethyltetrahydrofolate cyclo-ligase, EC 6.3.3.2
   atp c10h12n5o13p3 + 5-formyltetrahydrofolate → phosphate + adp c10h12n5o10p2 + 5,10-methenyltetrahydrofolate  (cytosol)
   Genes: Mthfs

9. Gamma-glutamyl hydrolase (10FTHF7GLU), extracellular
   h2o + 10-formyltetrahydrofolate-[glu](7) → l-glutamate(1-) + 10-formyltetrahydrofolate-[glu](6)  (extracellular space)
   Genes: Ggh

10. Gamma-glutamyl hydrolase (10FTHF6GLU), extracellular
   h2o + 10-formyltetrahydrofolate-[glu](6) → l-glutamate(1-) + 10-formyltetrahydrofolate-[glu](5)  (extracellular space)
   Genes: Ggh

11. Gamma-glutamyl hydrolase (10FTHF5GLU), extracellular
   4 h2o + 10-formyltetrahydrofolate-[glu](5) → 4 l-glutamate(1-) + 10-formyltetrahydrofolate  (extracellular space)
   Genes: Ggh

12. Gamma-glutamyl hydrolase (10FTHF7GLU), lysosomal
   h2o + 10-formyltetrahydrofolate-[glu](7) → l-glutamate(1-) + 10-formyltetrahydrofolate-[glu](6)  (lysosome)
   Genes: Ggh

13. Gamma-glutamyl hydrolase (10FTHF6GLU), lysosomal
   h2o + 10-formyltetrahydrofolate-[glu](6) → l-glutamate(1-) + 10-formyltetrahydrofolate-[glu](5)  (lysosome)
   Genes: Ggh

14. Gamma-glutamyl hydrolase (10FTHF5GLU), lysosomal
   4 h2o + 10-formyltetrahydrofolate-[glu](5) → 4 l-glutamate(1-) + 10-formyltetrahydrofolate  (lysosome)
   Genes: Ggh

15. Gamma-glutamyl hydrolase (7DHF), extracellular
   h2o + heptaglutamyl folate (dhf) → l-glutamate(1-) + haxglutamyl folate (dhf)  (extracellular space)
   Genes: Ggh

16. Gamma-glutamyl hydrolase (6DHF), extracellular
   h2o + haxglutamyl folate (dhf) → l-glutamate(1-) + pentaglutamyl folate (dhf)  (extracellular space)
   Genes: Ggh

17. Gamma-glutamyl hydrolase (5DHF), extracellular
   4 h2o + pentaglutamyl folate (dhf) → 4 l-glutamate(1-) + 7,8-dihydrofolate  (extracellular space)
   Genes: Ggh

18. Gamma-glutamyl hydrolase (7DHF), lysosomal
   h2o + heptaglutamyl folate (dhf) → l-glutamate(1-) + haxglutamyl folate (dhf)  (lysosome)
   Genes: Ggh

19. Gamma-glutamyl hydrolase (6DHF), lysosomal
   h2o + haxglutamyl folate (dhf) → l-glutamate(1-) + pentaglutamyl folate (dhf)  (lysosome)
   Genes: Ggh

20. Gamma-glutamyl hydrolase (5DHF), lysosomal
   4 h2o + pentaglutamyl folate (dhf) → 4 l-glutamate(1-) + 7,8-dihydrofolate  (lysosome)
   Genes: Ggh

21. Gamma-glutamyl hydrolase (7THF), extracellular
   h2o + heptaglutamyl folate (thf) → l-glutamate(1-) + hexaglutamyl folate (thf)  (extracellular space)
   Genes: Ggh

22. Gamma-glutamyl hydrolase (6THF), extracellular
   h2o + hexaglutamyl folate (thf) → l-glutamate(1-) + pentaglutamyl folate (thf)  (extracellular space)
   Genes: Ggh

23. Gamma-glutamyl hydrolase (5THF), extracellular
   4 h2o + pentaglutamyl folate (thf) → 4 l-glutamate(1-) + 5,6,7,8-tetrahydrofolate  (extracellular space)
   Genes: Ggh

24. Gamma-glutamyl hydrolase (7THF), lysosomal
   h2o + heptaglutamyl folate (thf) → l-glutamate(1-) + hexaglutamyl folate (thf)  (lysosome)
   Genes: Ggh

25. Gamma-glutamyl hydrolase (6THF), lysosomal
   h2o + hexaglutamyl folate (thf) → l-glutamate(1-) + pentaglutamyl folate (thf)  (lysosome)
   Genes: Ggh

26. Gamma-glutamyl hydrolase (5THF), lysosomal
   4 h2o + pentaglutamyl folate (thf) → 4 l-glutamate(1-) + 5,6,7,8-tetrahydrofolate  (lysosome)
   Genes: Ggh

27. methylenetetrahydrofolate dehydrogenase (NAD), mitochondrial, EC 1.5.1.15
   NAD+ + 5,10-methylenetetrahydrofolate ⇌ NADH + 5,10-methenyltetrahydrofolate  (mitochondrion)
   Genes: Mthfd2 or LOC100760811

28. methenyltetrahydrifikate cyclohydrolase, mitochondrial, EC 1.5.1.15, 3.5.4.9
   h2o + 5,10-methenyltetrahydrofolate ⇌ H+ + 10-formyltetrahydrofolate  (mitochondrion)
   Genes: Mthfd2 or Mthfd1l or LOC100760811

29. folylpolyglutamate synthetase (10fthf), mitochondrial
   4 l-glutamate(1-) + 4 atp c10h12n5o13p3 + 10-formyltetrahydrofolate → 4 H+ + 4 adp c10h12n5o10p2 + 4 phosphate + 10-formyltetrahydrofolate-[glu](5)  (mitochondrion)
   Genes: Fpgs

30. folylpolyglutamate synthetase (10fthf), mitochondrial
   l-glutamate(1-) + atp c10h12n5o13p3 + 10-formyltetrahydrofolate-[glu](5) → H+ + adp c10h12n5o10p2 + phosphate + 10-formyltetrahydrofolate-[glu](6)  (mitochondrion)
   Genes: Fpgs

31. folylpolyglutamate synthetase (10fthf), mitochondrial
   l-glutamate(1-) + atp c10h12n5o13p3 + 10-formyltetrahydrofolate-[glu](6) → H+ + adp c10h12n5o10p2 + phosphate + 10-formyltetrahydrofolate-[glu](7)  (mitochondrion)
   Genes: Fpgs

32. methylenetetrahydrofolate dehydrogenase (NADP), mitochondrial, EC 1.5.1.5
   NADP+ + 5,10-methylenetetrahydrofolate ⇌ NADPH + 5,10-methenyltetrahydrofolate  (mitochondrion)
   Genes: Mthfd2 or Mthfd1l or LOC100760811

33. S-Aminomethyldihydrolipoylprotein:(6S)-tetrahydrofolate aminomethyltransferase (ammonia-forming) One carbon pool by folate EC:2.1.2.10
   h2o + 5,10-methenyltetrahydrofolate → H+ + 5-formyltetrahydrofolate  (mitochondrion)
   Genes: Amt

34. 5-Formyltetrahydrofolate cyclo-ligase (ADP-forming) One carbon pool by folate EC:6.3.3.2
   atp c10h12n5o13p3 + 5-formyltetrahydrofolate → adp c10h12n5o10p2 + phosphate + 5,10-methenyltetrahydrofolate  (mitochondrion)
   Genes: Mthfs

35. 5,10-methylenetetrahydrofolatereductase (NADPH), EC 1.5.1.20
   2 H+ + NADPH + 5,10-methylenetetrahydrofolate → NADP+ + 5-methyltetrahydrofolate  (cytosol)
   Genes: Mthfr

36. Dihydrofolate:NADP+ oxidoreductase One carbon pool by folate / Folate biosynthesis EC:1.5.1.3
   NADPH + folate → NADP+ + 7,8-dihydrofolate  (mitochondrion)
   Genes: Dhfr

37. dihydrofolate reductase, mitochondrial
   H+ + NADPH + 7,8-dihydrofolate ⇌ NADP+ + 5,6,7,8-tetrahydrofolate  (mitochondrion)
   Genes: Dhfr

38. dihydrofolate reductase, NAD
   H+ + NADH + 7,8-dihydrofolate ⇌ NAD+ + 5,6,7,8-tetrahydrofolate  (mitochondrion)
   Genes: Dhfr

39. folylpolyglutamate synthetase, mitochondrial
   4 l-glutamate(1-) + 4 atp c10h12n5o13p3 + 5,6,7,8-tetrahydrofolate → 4 H+ + 4 adp c10h12n5o10p2 + 4 phosphate + pentaglutamyl folate (thf)  (mitochondrion)
   Genes: Fpgs

40. folylpolyglutamate synthetase, mitochondrial
   l-glutamate(1-) + atp c10h12n5o13p3 + pentaglutamyl folate (thf) → H+ + adp c10h12n5o10p2 + phosphate + hexaglutamyl folate (thf)  (mitochondrion)
   Genes: Fpgs

41. folylpolyglutamate synthetase, mitochondrial
   l-glutamate(1-) + atp c10h12n5o13p3 + hexaglutamyl folate (thf) → H+ + adp c10h12n5o10p2 + phosphate + heptaglutamyl folate (thf)  (mitochondrion)
   Genes: Fpgs

42. formate-tetrahydrofolate ligase, mitochondrial
   atp c10h12n5o13p3 + 5,6,7,8-tetrahydrofolate + formate → adp c10h12n5o10p2 + phosphate + 10-formyltetrahydrofolate  (mitochondrion)
   Genes: Mthfd1l

43. folylpolyglutamate synthetase (DHF), mitochondrial
   4 l-glutamate(1-) + 4 atp c10h12n5o13p3 + 7,8-dihydrofolate → 4 H+ + 4 adp c10h12n5o10p2 + 4 phosphate + pentaglutamyl folate (dhf)  (mitochondrion)
   Genes: Fpgs

44. folylpolyglutamate synthetase (DHF), mitochondrial
   l-glutamate(1-) + atp c10h12n5o13p3 + pentaglutamyl folate (dhf) → H+ + adp c10h12n5o10p2 + phosphate + haxglutamyl folate (dhf)  (mitochondrion)
   Genes: Fpgs

45. folylpolyglutamate synthetase (DHF), mitochondrial
   l-glutamate(1-) + atp c10h12n5o13p3 + haxglutamyl folate (dhf) → H+ + adp c10h12n5o10p2 + phosphate + heptaglutamyl folate (dhf)  (mitochondrion)
   Genes: Fpgs

46. dihydrofolate reductase, EC 1.5.1.3
   H+ + NADPH + 7,8-dihydrofolate ⇌ NADP+ + 5,6,7,8-tetrahydrofolate  (cytosol)
   Genes: Dhfr

47. folylpolyglutamate synthetase
   4 atp c10h12n5o13p3 + 4 l-glutamate(1-) + 5,6,7,8-tetrahydrofolate → 4 H+ + 4 phosphate + 4 adp c10h12n5o10p2 + pentaglutamyl folate (thf)  (cytosol)
   Genes: Fpgs

48. folylpolyglutamate synthetase
   atp c10h12n5o13p3 + l-glutamate(1-) + pentaglutamyl folate (thf) → H+ + phosphate + adp c10h12n5o10p2 + hexaglutamyl folate (thf)  (cytosol)
   Genes: Fpgs

49. folylpolyglutamate synthetase
   atp c10h12n5o13p3 + l-glutamate(1-) + hexaglutamyl folate (thf) → H+ + phosphate + adp c10h12n5o10p2 + heptaglutamyl folate (thf)  (cytosol)
   Genes: Fpgs

50. Formate-tetrahydrofolate ligase
   atp c10h12n5o13p3 + formate + 5,6,7,8-tetrahydrofolate → phosphate + adp c10h12n5o10p2 + 10-formyltetrahydrofolate  (cytosol)
   Genes: Mthfd1

51. 5,6,7,8-Tetrahydrofolate:NAD+ oxidoreductase One carbon pool by folate EC:1.5.1.3
   H+ + NADH + 7,8-dihydrofolate → NAD+ + 5,6,7,8-tetrahydrofolate  (cytosol)
   Genes: Dhfr

52. folate reductase, EC 1.5.1.3
   NADPH + folate → NADP+ + 7,8-dihydrofolate  (cytosol)
   Genes: Dhfr

53. folylpolyglutamate synthetase (DHF)
   4 atp c10h12n5o13p3 + 4 l-glutamate(1-) + 7,8-dihydrofolate → 4 H+ + 4 phosphate + 4 adp c10h12n5o10p2 + pentaglutamyl folate (dhf)  (cytosol)
   Genes: Fpgs

54. folylpolyglutamate synthetase (DHF)
   atp c10h12n5o13p3 + l-glutamate(1-) + pentaglutamyl folate (dhf) → H+ + phosphate + adp c10h12n5o10p2 + haxglutamyl folate (dhf)  (cytosol)
   Genes: Fpgs

55. folylpolyglutamate synthetase (DHF)
   atp c10h12n5o13p3 + l-glutamate(1-) + haxglutamyl folate (dhf) → H+ + phosphate + adp c10h12n5o10p2 + heptaglutamyl folate (dhf)  (cytosol)
   Genes: Fpgs

56. Dihydrofolate:NAD+ oxidoreductase Folate biosynthesis EC:1.5.1.3
   NAD+ + 7,8-dihydrofolate ⇌ NADH + folate  (cytosol)
   Genes: Dhfr

Subsystem: FOLATE METABOLISM